alpha-Linolenic acid metabolism in Lentilactobacillus hilgardii DSM 20176 = ATCC 8290
Subsystem of Lactobacillus hilgardii DSM 20176 = ATCC 8290 (Tjmoutinho/Lactobacillus), a genome-scale metabolic model of Lentilactobacillus hilgardii DSM 20176 = ATCC 8290. It holds 3 reactions and 1 gene.
The model file names no subsystems; reactions are grouped by the subsystem or pathway that their identifiers have in BiGG, VMH, KEGG or MetaCyc, so a group may be only a fragment of its pathway.

1. rxn07680 (rxn07680_c), EC 1.1.1.211, 1.1.1.35
   NAD + 3-Hydroxy-OPC8-CoA <=> NADH + H+ + 3-Oxo-OPC8-CoA  (cytosol)
   Genes: 1423757_._3_._peg_._1601

2. rxn07688 (rxn07688_c), EC 1.1.1.211, 1.1.1.35
   NAD + 3-Hydroxy-OPC4-CoA <=> NADH + H+ + 3-Oxo-OPC4-CoA  (cytosol)
   Genes: 1423757_._3_._peg_._1601

3. rxn07684 (rxn07684_c), EC 1.1.1.211, 1.1.1.35
   NAD + 3-Hydroxy-OPC6-CoA <=> NADH + H+ + 3-Oxo-OPC6-CoA  (cytosol)
   Genes: 1423757_._3_._peg_._1601